One subsystem of AGORA2 Bacillus cereus AH820, a genome-scale metabolic model of Bacillus cereus AH820, version 2.01: 3 reactions and 12 genes.

1. Propanoyl Coenzyme A C-Acyltransferase cytosolic
   3a,7a-Dihydroxy-5b-24-oxocholestanoyl-CoA + Coenzyme A => chenodeoxycholoyl coenzyme a + Propanoyl-CoA  (cytosol)
   Genes: WP_001084180.1

2. Palmitoyl Coenzyme A Hydrolase
   choloyl-CoA(4-) + Water => Cholate + Coenzyme A + proton  (cytosol)
   Genes: WP_000134909.1 or BCAH820_RS11935

3. Alcohol Dehydrogenase Bile Acid Biosynthesis
   Nicotinamide adenine dinucleotide + 5beta-cholestane-3alpha,7alpha,26-triol <=> proton + Nicotinamide adenine dinucleotide - reduced + 3alpha,7alpha-dihydroxy-5beta-cholestan-26-al  (cytosol)
   Genes: BCAH820_RS11510 or WP_000644533.1 or WP_001158518.1 or BCAH820_RS22150 or BCAH820_RS13335 or WP_000021735.1 or WP_041185108.1 or WP_000645283.1 or WP_000437345.1

Subsystem: Bile acid synthesis